One subsystem of AGORA2 Acinetobacter baumannii BZICU 2, a genome-scale metabolic model of Acinetobacter baumannii BZICU 2, version 2.01: 5 reactions and 4 genes.

- ATP + H+ + Propionate → Propinol adenylate + Diphosphate in the cytosol. Propanoate:CoA ligase (AMP-forming) irreversible, encoded by B312_RS0115830.
- Propinol adenylate + CoA ⇌ AMP + H+ + Propanoyl-CoA in the cytosol. Propinol Adenylate:Coa Ligase (AMP-Forming) Ec:6.2.1.17 Ec:6.2.1.1, encoded by B312_RS0115830.
- ATP + D-glycerate → 3-Phospho-D-glycerate + ADP + H+ in the cytosol. ATP:(R)-Glycerate 3-Phosphotransferase Ec:2.7.1.31, encoded by B312_RS0112505.
- Isocitrate + NADP+ ⇌ oxalatosuccinate(3-) + H+ + NADPH in the cytosol. Isocitrate:NADP+ Oxidoreductase (Decarboxylating) Ec:1.1.1.42, encoded by B312_RS0103415 or B312_RS0103405.
- oxalatosuccinate(3-) + H+ → 2-Oxoglutarate + CO2 in the cytosol. Oxalosuccinate:NADP+ Oxidoreductase (Decarboxylating) Ec:1.1.1.42, encoded by B312_RS0103415 or B312_RS0103405.

Genes: B312_RS0103415, B312_RS0103405, B312_RS0115830, B312_RS0112505

Subsystem: Unassigned